One subsystem of KBase model GCF_000014825.1, a genome-scale metabolic model of Rhodopseudomonas palustris BisA53: 11 reactions and 15 genes.
The model file names no subsystems; reactions are grouped by the subsystem or pathway that their identifiers have in BiGG, VMH, KEGG or MetaCyc, so a group may be only a fragment of its pathway.

1. ATP:D-ribose 5-phosphotransferase, EC 2.7.1.15
   ATP + D-Ribose <-> ADP + H+ + ribose-5-phosphate  (cytosol)
   Genes: RPE_RS24065

2. D-ribose-5-phosphate aldose-ketose-isomerase, EC 5.3.1.6
   ribose-5-phosphate <-> D-Ribulose5-phosphate  (cytosol)
   Genes: RPE_RS09975

3. D-Ribulose-5-phosphate 3-epimerase, EC 5.1.3.1
   D-Ribulose5-phosphate <-> D-Xylulose5-phosphate  (cytosol)
   Genes: RPE_RS08275

4. Sedoheptulose-7-phosphate:D-glyceraldehyde-3-phosphate glycolaldehyde transferase, EC 2.2.1.1
   Glyceraldehyde3-phosphate + Sedoheptulose7-phosphate <-> ribose-5-phosphate + D-Xylulose5-phosphate  (cytosol)
   Genes: (RPE_RS13460 and RPE_RS23625) or RPE_RS07630 or (RPE_RS07625 and RPE_RS21175)

5. ATP:D-ribose-5-phosphate diphosphotransferase, EC 2.7.6.1
   ATP + ribose-5-phosphate <-> AMP + H+ + PRPP  (cytosol)
   Genes: RPE_RS20730 and RPE_RS07200

6. sedoheptulose-7-phosphate:D-glyceraldehyde-3-phosphate glyceronetransferase, EC 2.2.1.2
   Glyceraldehyde3-phosphate + Sedoheptulose7-phosphate <-> D-fructose-6-phosphate + D-Erythrose4-phosphate  (cytosol)
   Genes: RPE_RS18560

7. Deoxyribokinase, EC 2.7.1.15
   ADP + H+ + deoxyribose-5-phosphate <-> ATP + Thyminose  (cytosol)
   Genes: RPE_RS24065

8. ATP:D-Gluconate 6-phosphotransferase, EC 2.7.1.12
   ATP + GLCN <-> ADP + H+ + 6-Phospho-D-gluconate  (cytosol)
   Genes: RPE_RS18580

9. 6-Phospho-D-gluconate:NADP+ 2-oxidoreductase (decarboxylating), EC 1.1.1.351, 1.1.1.44
   NADP + 6-Phospho-D-gluconate -> NADPH + CO2 + D-Ribulose5-phosphate  (cytosol)
   Genes: RPE_RS18565

10. beta-D-Glucose-6-phosphate:NADP+ 1-oxoreductase, EC 1.1.1.49
   NADP + beta-D-Glucose 6-phosphate <-> NADPH + H+ + 6-phospho-D-glucono-1-5-lactone  (cytosol)
   Genes: RPE_RS18570

11. 6-Phospho-D-glucono-1,5-lactone lactonohydrolase, EC 3.1.1.31
   H2O + 6-phospho-D-glucono-1-5-lactone -> H+ + 6-Phospho-D-gluconate  (cytosol)
   Genes: RPE_RS18575

Subsystem: Pentose phosphate pathway